Carbon fixation pathways in prokaryotes - Bacillus mycoides ATCC 6462
KEGG pathway bmyo00720
Organism: Bacillus mycoides ATCC 6462 (Prokaryotes > Bacteria > Bacilli > Bacillus)
Derived from the reference map by orthology, which does not show that the pathway is active here.
Class: Metabolism > Energy metabolism

[Phosphate acetyltransferase-acetate kinase pathway, acetyl-CoA => acetate (module M00579, complete in this genome)]
Step 1: Acetyl-CoA <=> Acetyl phosphate. Acetyl-CoA + Orthophosphate <=> CoA + Acetyl phosphate (R00230, EC 2.3.1.8). Catalysed by phosphate acetyltransferase: pta (BG05_622).
Step 2: Acetyl phosphate <=> Acetate. ATP + Acetate <=> ADP + Acetyl phosphate (R00315, EC 2.7.2.1). Catalysed by acetate kinase: ackA (BG05_1401).

[Reductive citrate cycle (Arnon-Buchanan cycle) (module M00173, partly present)]
Step 1: Acetyl-CoA => Pyruvate. 2 Reduced ferredoxin + Acetyl-CoA + CO2 + 2 H+ <=> 2 Oxidized ferredoxin + Pyruvate + CoA (R01196, EC 1.2.7.11). Catalysed by 2-oxoglutarate/2-oxoacid ferredoxin oxidoreductase subunit alpha: BG05_2249; 2-oxoglutarate/2-oxoacid ferredoxin oxidoreductase subunit beta: BG05_2250.
Step 2: Pyruvate => Phosphoenolpyruvate. Reaction R00199 or R00206. No gene is listed for this step.
Step 3: Phosphoenolpyruvate => Oxaloacetate. Reaction R00345. No gene is listed for this step.
Alternative to steps 2-3: Pyruvate => Oxaloacetate. ATP + Pyruvate + HCO3- <=> ADP + Orthophosphate + Oxaloacetate (R00344, EC 6.4.1.1). Catalysed by pyruvate carboxylase: pyc (BG05_2078).
Step 4: Oxaloacetate => (S)-Malate. (S)-Malate + NAD+ <=> Oxaloacetate + NADH + H+ (R00342, EC 1.1.1.37). Catalysed by malate dehydrogenase: mdh (BG05_1448).
Step 5: (S)-Malate <=> Fumarate. (S)-Malate <=> Fumarate + H2O (R01082, EC 4.2.1.2). Catalysed by fumarate hydratase, class I: BG05_44; fumarate hydratase, class II: fumC (BG05_4207).
Step 6: Fumarate <=> Succinate. Quinone + Succinate <=> Hydroquinone + Fumarate (R02164, EC 1.3.5.1). Catalysed by succinate dehydrogenase flavoprotein subunit: sdhA (BG05_1527); succinate dehydrogenase iron-sulfur subunit: BG05_1528; succinate dehydrogenase cytochrome b subunit: sdhC (BG05_1526).
Step 7: Succinate => Succinyl-CoA. ATP + Succinate + CoA <=> ADP + Orthophosphate + Succinyl-CoA (R00405, EC 6.2.1.5). Catalysed by succinyl-CoA synthetase alpha subunit: sucD (BG05_2189); succinyl-CoA synthetase beta subunit: sucC (BG05_2188).
Step 8: Succinyl-CoA => 2-Oxoglutarate. 2 Reduced ferredoxin + Succinyl-CoA + CO2 + 2 H+ <=> 2 Oxidized ferredoxin + 2-Oxoglutarate + CoA (R01197, EC 1.2.7.11, 1.2.7.3). Catalysed by 2-oxoglutarate/2-oxoacid ferredoxin oxidoreductase subunit alpha: BG05_2249; 2-oxoglutarate/2-oxoacid ferredoxin oxidoreductase subunit beta: BG05_2250.
Step 9: 2-Oxoglutarate => Isocitrate. Isocitrate + NADP+ <=> 2-Oxoglutarate + CO2 + NADPH + H+ (R00267, EC 1.1.1.42). Catalysed by isocitrate dehydrogenase: icd (BG05_1447).
Step 10: Isocitrate => cis-Aconitate. Isocitrate <=> cis-Aconitate + H2O (R01900, EC 4.2.1.3). Catalysed by aconitate hydratase: acnA (BG05_2415).
Step 11: cis-Aconitate => Citrate. Citrate <=> cis-Aconitate + H2O (R01325, EC 4.2.1.3). Catalysed by aconitate hydratase: acnA.
Step 12: Citrate => (3S)-Citryl-CoA. Reaction R01322. No gene is listed for this step.
Step 13: (3S)-Citryl-CoA => Oxaloacetate + Acetyl-CoA. Reaction R00354. No gene is listed for this step.

[Further reactions]
Acetyl-CoA => Malonyl-CoA. ATP + Acetyl-CoA + HCO3- <=> ADP + Orthophosphate + Malonyl-CoA (R00742, EC 6.4.1.2). Catalysed by acetyl-CoA carboxylase, biotin carboxylase subunit: accC (BG05_1833), BG05_3474; acetyl-CoA carboxylase carboxyl transferase subunit alpha: accA (BG05_1440), accA (BG05_4892); acetyl-CoA carboxylase carboxyl transferase subunit beta: accD (BG05_1439); acetyl-CoA carboxylase biotin carboxyl carrier protein: accB (BG05_1832), yngHB (BG05_3473).
(S)-Methylmalonyl-CoA => (R)-Methylmalonyl-CoA. (R)-Methylmalonyl-CoA <=> (S)-Methylmalonyl-CoA (R02765, EC 5.1.99.1). Catalysed by methylmalonyl-CoA/ethylmalonyl-CoA epimerase: BG05_4075.
Acetoacetyl-CoA => Acetyl-CoA. 2 Acetyl-CoA <=> CoA + Acetoacetyl-CoA (R00238, EC 2.3.1.9). Catalysed by acetyl-CoA C-acetyltransferase: thlA (BG05_1999), BG05_2404, BG05_658.
Formate + Tetrahydrofolate => 10-Formyltetrahydrofolate. Tetrahydrofolate + Formate + ATP <=> ADP + Orthophosphate + 10-Formyltetrahydrofolate (R00943, EC 6.3.4.3). Catalysed by formate--tetrahydrofolate ligase: BG05_3871.
10-Formyltetrahydrofolate => 5,10-Methenyltetrahydrofolate. 5,10-Methenyltetrahydrofolate + H2O <=> 10-Formyltetrahydrofolate + H+ (R01655, EC 3.5.4.9). Catalysed by methylenetetrahydrofolate dehydrogenase (NADP+) / methenyltetrahydrofolate cyclohydrolase: BG05_1836.
5,10-Methenyltetrahydrofolate => 5,10-Methylenetetrahydrofolate. 5,10-Methylenetetrahydrofolate + NADP+ <=> 5,10-Methenyltetrahydrofolate + NADPH (R01220, EC 1.5.1.5). Catalysed by methylenetetrahydrofolate dehydrogenase (NADP+) / methenyltetrahydrofolate cyclohydrolase: BG05_1836.
Acetate => Acetyl-CoA. ATP + Acetate + CoA <=> AMP + Diphosphate + Acetyl-CoA (R00235, EC 6.2.1.1). Catalysed by acetyl-CoA synthetase: BG05_1375, BG05_1393, BG05_3469.

[Modules complete in this genome]
Phosphate acetyltransferase-acetate kinase pathway, acetyl-CoA => acetate (M00579)
